A KEGG organism pathway
Organism: Nostoc sp. UHCC 0926 (Prokaryotes > Bacteria > Cyanobacteriota > Nostoc)
The steps and any description are KEGG's general ones. This genome's genes are matched to them by orthology.
Only part of this genome's gene assignments is listed here.

Reactions
* UDP-N-acetyl-alpha-D-glucosamine => UDP-N-acetyl-3-(1-carboxyvinyl)-D-glucosamine. Phosphoenolpyruvate + UDP-N-acetyl-alpha-D-glucosamine <=> UDP-N-acetyl-3-(1-carboxyvinyl)-D-glucosamine + Orthophosphate (R00660, EC 2.5.1.7). Catalysed by UDP-N-acetylglucosamine 1-carboxyvinyltransferase: murA (PQG02_29340).
* UDP-N-acetyl-3-(1-carboxyvinyl)-D-glucosamine => UDP-N-acetylmuramate. UDP-N-acetylmuramate + NAD+ <=> UDP-N-acetyl-3-(1-carboxyvinyl)-D-glucosamine + NADH + H+ (R03191, EC 1.3.1.98). Catalysed by UDP-N-acetylmuramate dehydrogenase: murB (PQG02_09185).
* UDP-N-acetylmuramate => UDP-N-acetylmuramoyl-L-alanine. ATP + UDP-N-acetylmuramate + L-Alanine <=> ADP + Orthophosphate + UDP-N-acetylmuramoyl-L-alanine (R03193, EC 6.3.2.8). Catalysed by UDP-N-acetylmuramate--alanine ligase: murC (PQG02_09190).
* UDP-N-acetylmuramoyl-L-alanine => UDP-N-acetylmuramoyl-L-alanyl-D-glutamate. ATP + UDP-N-acetylmuramoyl-L-alanine + D-Glutamate <=> ADP + Orthophosphate + UDP-N-acetylmuramoyl-L-alanyl-D-glutamate (R02783, EC 6.3.2.9). Catalysed by UDP-N-acetylmuramoylalanine--D-glutamate ligase: murD (PQG02_15750).
* UDPMurNAc(oyl-L-Ala-D-gamma-Glu-L-Lys-D-Ala-D-Ala) + di-trans,poly-cis-Undecaprenyl phosphate => MurAc(oyl-L-Ala-D-gamma-Glu-L-Lys-D-Ala-D-Ala)-diphospho-undecaprenol. UDPMurNAc(oyl-L-Ala-D-gamma-Glu-L-Lys-D-Ala-D-Ala) + di-trans,poly-cis-Undecaprenyl phosphate <=> UMP + MurAc(oyl-L-Ala-D-gamma-Glu-L-Lys-D-Ala-D-Ala)-diphospho-undecaprenol (R05629, EC 2.7.8.13). Catalysed by phospho-N-acetylmuramoyl-pentapeptide-transferase: mraY (PQG02_22765).
* MurAc(oyl-L-Ala-D-gamma-Glu-L-Lys-D-Ala-D-Ala)-diphospho-undecaprenol => Undecaprenyl-diphospho-N-acetylmuramoyl-(N-acetylglucosamine)-L-alanyl-gamma-D-glutamyl-L-lysyl-D-alanyl-D-alanine. MurAc(oyl-L-Ala-D-gamma-Glu-L-Lys-D-Ala-D-Ala)-diphospho-undecaprenol + UDP-N-acetyl-alpha-D-glucosamine <=> Undecaprenyl-diphospho-N-acetylmuramoyl-(N-acetylglucosamine)-L-alanyl-gamma-D-glutamyl-L-lysyl-D-alanyl-D-alanine + UDP (R05662, EC 2.4.1.227). Catalysed by UDP-N-acetylglucosamine--N-acetylmuramyl-(pentapeptide) pyrophosphoryl-undecaprenol N-acetylglucosamine transferase: murG (PQG02_24430).
* Undecaprenyl-diphospho-N-acetylmuramoyl-(N-acetylglucosamine)-L-alanyl-gamma-D-glutamyl-L-lysyl-D-alanyl-D-alanine => Undecaprenyl-diphospho-N-acetylmuramoyl-(N-acetylglucosamine)-L-alanyl-D-isoglutaminyl-L-lysyl-D-alanyl-D-alanine. ATP + Undecaprenyl-diphospho-N-acetylmuramoyl-(N-acetylglucosamine)-L-alanyl-gamma-D-glutamyl-L-lysyl-D-alanyl-D-alanine + Ammonia <=> ADP + Orthophosphate + Undecaprenyl-diphospho-N-acetylmuramoyl-(N-acetylglucosamine)-L-alanyl-D-isoglutaminyl-L-lysyl-D-alanyl-D-alanine (R05030, EC 6.3.5.13). Catalysed by lipid II isoglutaminyl synthase (glutamine-hydrolysing): PQG02_14505.
* UDP-N-acetylmuramoyl-L-alanyl-D-glutamyl-6-carboxy-L-lysyl-D-alanyl-D-alanine + di-trans,poly-cis-Undecaprenyl phosphate => Undecaprenyl-diphospho-N-acetylmuramoyl-L-alanyl-D-glutamyl-meso-2,6-diaminopimeloyl-D-alanyl-D-alanine. UDP-N-acetylmuramoyl-L-alanyl-D-glutamyl-6-carboxy-L-lysyl-D-alanyl-D-alanine + di-trans,poly-cis-Undecaprenyl phosphate <=> UMP + Undecaprenyl-diphospho-N-acetylmuramoyl-L-alanyl-D-glutamyl-meso-2,6-diaminopimeloyl-D-alanyl-D-alanine (R05630, EC 2.7.8.13). Catalysed by phospho-N-acetylmuramoyl-pentapeptide-transferase: mraY.
* Undecaprenyl-diphospho-N-acetylmuramoyl-L-alanyl-D-glutamyl-meso-2,6-diaminopimeloyl-D-alanyl-D-alanine => Undecaprenyl-diphospho-N-acetylmuramoyl-(N-acetylglucosamine)-L-alanyl-D-glutamyl-meso-2,6-diaminopimeloyl-D-alanyl-D-alanine. Undecaprenyl-diphospho-N-acetylmuramoyl-L-alanyl-D-glutamyl-meso-2,6-diaminopimeloyl-D-alanyl-D-alanine + UDP-N-acetyl-alpha-D-glucosamine <=> Undecaprenyl-diphospho-N-acetylmuramoyl-(N-acetylglucosamine)-L-alanyl-D-glutamyl-meso-2,6-diaminopimeloyl-D-alanyl-D-alanine + UDP (R05032, EC 2.4.1.227). Catalysed by UDP-N-acetylglucosamine--N-acetylmuramyl-(pentapeptide) pyrophosphoryl-undecaprenol N-acetylglucosamine transferase: murG.
* UDP-N-acetyl-3-(1-carboxyvinyl)-D-glucosamine => UDP-N-acetylmuramate. UDP-N-acetylmuramate + NADP+ <=> UDP-N-acetyl-3-(1-carboxyvinyl)-D-glucosamine + NADPH + H+ (R03192, EC 1.3.1.98). Catalysed by UDP-N-acetylmuramate dehydrogenase: murB.
* D-Alanine <=> D-Alanyl-D-alanine. ATP + 2 D-Alanine <=> ADP + Orthophosphate + D-Alanyl-D-alanine (R01150, EC 6.3.2.4). Catalysed by D-alanine-D-alanine ligase: PQG02_22000.

Other genes on the map
* pbpC (PQG02_20715): penicillin-binding protein 1C [K05367; EC 2.4.99.28]
* mrdA (PQG02_28170): penicillin-binding protein 2 [K05515; EC 3.4.16.4]
* rodA (PQG02_03355): peptidoglycan glycosyltransferase [K05837; EC 2.4.99.28]

The pathway described above: Peptidoglycan biosynthesis - Nostoc sp. UHCC 0926
KEGG pathway nosq00550
Class: Metabolism > Glycan biosynthesis and metabolism
